One subsystem of AGORA2 Anaerotruncus colihominis DSM 17241, a genome-scale metabolic model of Anaerotruncus colihominis DSM 17241, version 2.01: 30 reactions and 19 genes.

reaction | equation | compartment | EC | gene rule | PMID
N-acetylmuramoyl-L-alanine amidase | N-Acetyl-D-muramoyl-L-alanine + H2O -> N-Acetyl-D-muramoate + L-alanine | cytosol | 3.5.1.28 | 445972.6.peg.2968 | -
UDP-N-acetylmuramoyl-L-alanine synthetase | L-alanine + ATP + UDP-N-acetylmuramate -> ADP + H+ + phosphate + UDP-N-acetylmuramoyl-L-alanine | cytosol | 6.3.2.8 | 445972.6.peg.3823 | -
UDP-N-acetylmuramoyl-L-alanyl-D-glutamate synthetase | ATP + D-Glutamate + UDP-N-acetylmuramoyl-L-alanine -> ADP + H+ + phosphate + UDP-N-acetylmuramoyl-L-alanyl-D-glutamate | cytosol | 6.3.2.9 | 445972.6.peg.428 | -
UDP-N-acetylmuramoyl-L-alanyl-D-glutamyl-meso-2,6-diaminopimelate synthetase | meso-2,6-Diaminoheptanedioate + ATP + UDP-N-acetylmuramoyl-L-alanyl-D-glutamate -> ADP + H+ + phosphate + UDP-N-acetylmuramoyl-L-alanyl-D-gamma-glutamyl-meso-2,6-diaminopimelate | cytosol | 6.3.2.13 | 445972.6.peg.3065 | -
UDP-N-acetylmuramoyl-L-alanyl-D-glutamyl-meso-2,6-diaminopimeloyl-D-alanyl-D-alanine synthetase | D-Alanyl-D-alanine + ATP + UDP-N-acetylmuramoyl-L-alanyl-D-gamma-glutamyl-meso-2,6-diaminopimelate -> ADP + H+ + phosphate + UDP-N-acetylmuramoyl-L-alanyl-D-glutamyl-meso-2,6-diaminopimeloyl-D-alanyl-D-alanine | cytosol | 6.3.2.15 | 445972.6.peg.3064 | -
phospho-N-acetylmuramoyl-pentapeptide-transferase (meso-2,6-diaminopimelate) | Undecaprenyl phosphate + UDP-N-acetylmuramoyl-L-alanyl-D-glutamyl-meso-2,6-diaminopimeloyl-D-alanyl-D-alanine -> Undecaprenyl-diphospho-N-acetylmuramoyl-L-alanyl-D-glutamyl-meso-2,6-diaminopimeloyl-D-alanyl-D-alanine + UMP | cytosol | 2.7.8.13 | 445972.6.peg.3063 | -
UDP-N-acetylglucosamine-N-acetylmuramyl-(pentapeptide)pyrophosphoryl-undecaprenol N-acetylglucosamine transferase | UDP-N-acetyl-alpha-D-glucosamine(2-) + Undecaprenyl-diphospho-N-acetylmuramoyl-L-alanyl-D-glutamyl-meso-2,6-diaminopimeloyl-D-alanyl-D-alanine -> H+ + Undecaprenyl-diphospho-N-acetylmuramoyl-(N-acetylglucosamine)-L-ala-D-glu-meso-2,6-diaminopimeloyl-D-ala-D-ala + UDP | cytosol | 2.4.1.227 | 445972.6.peg.3061 | -
glutamine synthetase (uaagmda) | ATP + Ammonium + Undecaprenyl-diphospho-N-acetylmuramoyl-(N-acetylglucosamine)-L-ala-D-glu-meso-2,6-diaminopimeloyl-D-ala-D-ala -> ADP + H+ + phosphate + Undecaprenyl-diphospho-N-acetylmuramoyl-(N-acetylglucosamine)-L-alanyl-D-glutaminyl-meso-2,6-diaminopimeloyl-D-alanyl-D-alanine | cytosol | 6.3.1.2 | 445972.6.peg.600 | -
Peptidoglycan subunit synthesis | Peptidoglycan polymer (n-1 subunits) + H+ + Undecaprenyl-diphospho-N-acetylmuramoyl-(N-acetylglucosamine)-L-ala-D-glu-meso-2,6-diaminopimeloyl-D-ala-D-ala -> Peptidoglycan polymer (n subunits) + CO2 + Undecaprenyl diphosphate | cytosol | - | 445972.6.peg.956 | -
undecaprenyl-diphosphatase | H2O + Undecaprenyl diphosphate -> H+ + phosphate + Undecaprenyl phosphate | cytosol | 3.6.1.27 | 445972.6.peg.822 | -
UDP-N-acetylglucosamine:undecaprenylphosphate N-acetylglucosamine -1-phosphate transferase | UDP-N-acetyl-alpha-D-glucosamine(2-) + Undecaprenyl phosphate -> UMP + Undecaprenyl diphospho N-acetyl-glucosamine | cytosol | 2.7.8.33 | - | -
Minor teichoic acid synthesis (n=30) | H2O + 30 UDP-N-acetyl-D-galactosamine(2-) + 30 UDPglucose <-> minor teichoic acid (acetylgalactosamine glucose phosphate, n=30) + 30 UDP + 30 UMP | cytosol | - | - | -
phospho-N-acetylmuramoyl-pentapeptide-transferase (gamma-glutamate) | UDP-N-acetylmuramoyl-L-alanyl-gamma-D-glutamyl-L-lysyl-D-alanyl-D-alanine + Undecaprenyl phosphate -> Undecaprenyl-diphospho-N-acetylmuramoyl-L-alanyl-gamma-D-glutamyl-L-lysyl-D-alanyl-D-alanine + UMP | cytosol | 2.7.8.13 | 445972.6.peg.3063 | -
UDP-N-acetylglucosamine-N-acetylmuramyl-(pentapeptide)pyrophosphoryl-undecaprenol N-acetylglucosamine transferase | Undecaprenyl-diphospho-N-acetylmuramoyl-L-alanyl-gamma-D-glutamyl-L-lysyl-D-alanyl-D-alanine + UDP-N-acetyl-alpha-D-glucosamine(2-) -> H+ + Undecaprenyl-diphospho-N-acetylmuramoyl-(N-acetylglucosamine)-L-alanyl-gamma-D-glutamyl-L-lysyl-D-alanyl-D-alanine + UDP | cytosol | 2.4.1.227 | 445972.6.peg.3061 | -
glutamine synthetase (uaaGgla) | ATP + Ammonium + Undecaprenyl-diphospho-N-acetylmuramoyl-(N-acetylglucosamine)-L-alanyl-gamma-D-glutamyl-L-lysyl-D-alanyl-D-alanine -> ADP + H+ + phosphate + Undecaprenyl-diphospho-N-acetylmuramoyl-(N-acetylglucosamine)-L-alanyl-D-isoglutaminyl-L-lysyl-D-alanyl-D-alanine | cytosol | 6.3.1.2 | 445972.6.peg.600 | -
Teichoic acid D-alanine substituted export | Peptidoglycan polymer (n-1 subunits) + Prenol-45n teichoic acid-alanine substituted <-> glycerol teichoic acid (n=45), linked, D-ala substituted + Undecaprenyl phosphate | cytosol | - | 445972.6.peg.809 or 445972.6.peg.95 | -
Teichoic acid glucose substituted export | Peptidoglycan polymer (n-1 subunits) + Prenol-45n teichoic acid-glucose substituted <-> glycerol teichoic acid (n=45), linked, glucose substituted + Undecaprenyl phosphate | cytosol | - | 445972.6.peg.809 or 445972.6.peg.95 | -
Teichoic acid unsubstituted export | Peptidoglycan polymer (n-1 subunits) + Prenol-45n teichoic acid <-> glycerol teichoic acid (n=45), linked, unsubstituted + Undecaprenyl phosphate | cytosol | - | 445972.6.peg.809 or 445972.6.peg.95 | -
CDP-glycerol polyglycerophosphate glycerophosphotransferase | N-Acetyl-beta-D-mannosaminyl-1,4-N-acetyl-D- glucosaminyldiphosphoundecaprenol + 45 CDPglycerol <-> 45 CMP + 45 H+ + Prenol-45n teichoic acid | cytosol | - | - | -
D-alanine-polyphosphoribitol ligase | 45 D-alanine + 45 ATP + Prenol-45n teichoic acid -> 45 AMP + 45 H2O + 45 Diphosphate + Prenol-45n teichoic acid-alanine substituted | cytosol | - | - | -
Polyglycerol-phosphate alpha-glucosyltransferase | Prenol-45n teichoic acid + 45 UDPglucose <-> 45 H+ + Prenol-45n teichoic acid-glucose substituted + 45 UDP | cytosol | - | - | -
glucosamine-1-phosphate N-acetyltransferase | Acetyl-CoA + D-Glucosamine 1-phosphate -> N-Acetyl-D-glucosamine 1-phosphate + CoA + H+ | cytosol | 2.3.1.157 | 445972.6.3258_5_4.peg | -
glutamine synthetase (uaaAgld) | ATP + Ammonium + Undecaprenyl-diphospho-N-acetylmuramoyl-(N-acetylglucosamine)-L-alanyl-D-glutamyl-L-lysyl-D-alanyl-D-alanine -> ADP + H+ + phosphate + Undecaprenyl-diphospho-N-acetylmuramoyl-(N-acetylglucosamine)-L-alanyl-D-glutaminyl-L-lysyl-D-alanyl-D-alanine | cytosol | 6.3.1.2 | 445972.6.peg.600 | -
Hexadecanoyl(palmitoyl)-glycerol-3-phosphate O-acyltransferase | Glycerol 3-phosphate + fa6coa,Iso-C16:0 CoA Isohexadecanoyl-CoA <-> 1-hexadecanoyl-sn-glycerol 3-phosphate + CoA | cytosol | - | (445972.6.peg.2002 and 445972.6.peg.2599) or (445972.6.peg.2599 and 445972.6.peg.3206) | -
phosphoglucosamine mutase | D-Glucosamine 1-phosphate <-> D-Glucosamine 6-phosphate | cytosol | 5.4.2.10 | 445972.6.1988_3.peg | -
Stearoyl-glycerol-3-phosphate O-acyltransferase | Glycerol 3-phosphate + Stearoyl-CoA (n-C18:0CoA) -> 1-octadecanoyl-sn-glycerol 3-phosphate + CoA | cytosol | - | (445972.6.peg.2002 and 445972.6.peg.2599) or (445972.6.peg.2599 and 445972.6.peg.3206) | -
Tetradecanoyl-CoA(myristoyl)-glycerol-3-phosphate O-acyltransferase | Glycerol 3-phosphate + Tetradecanoyl-CoA (n-C14:0CoA) <-> 1-tetradecanoyl-sn-glycerol 3-phosphate + CoA | cytosol | - | (445972.6.peg.2002 and 445972.6.peg.2599) or (445972.6.peg.2599 and 445972.6.peg.3206) | -
DTDP-4-Dehydrorhamnose 3, 5-Epimerase | dTDP-4-dehydro-6-deoxy-alpha-D-glucose(2-) -> dTDP-4-dehydro-6-deoxy-L-mannose(2-) | cytosol | 5.1.3.13 | 445972.6.peg.100 | -
UDP-N-acetylenolpyruvoylglucosamine reductase | H+ + NADPH + UDP-N-acetyl-3-O-(1-carboxyvinyl)-D-glucosamine -> NADP+ + UDP-N-acetylmuramate | cytosol | 1.1.1.158 | 445972.6.peg.2374 | -
Undecaprenyl diphosphate synthase | Farnesyl diphosphate + 8 Isopentenyl diphosphate -> 8 Diphosphate + Undecaprenyl diphosphate | cytosol | 2.5.1.31 | - | -

Genes: 445972.6.peg.2968, 445972.6.3258_5_4.peg, 445972.6.peg.600, 445972.6.peg.2002, 445972.6.peg.2599, 445972.6.peg.3206, 445972.6.peg.3063, 445972.6.peg.956, 445972.6.1988_3.peg, 445972.6.peg.100, 445972.6.peg.809, 445972.6.peg.95, 445972.6.peg.3065, 445972.6.peg.3061, 445972.6.peg.428, 445972.6.peg.3823, 445972.6.peg.2374, 445972.6.peg.822, 445972.6.peg.3064

Subsystem: Cell wall biosynthesis